Path2Models BMID000000140749: Cyanoamino acid metabolism
Organism: Lachancea thermotolerans (strain ATCC 56472 / CBS 6340 / NRRL Y-8284)
7 reactions and 7 genes.
The model assigns no subsystems; reactions are grouped by the KEGG pathway of their KEGG reaction, so a group may be only a fragment of its pathway. Arrows are two-way because the pipeline did not curate directions.

1. 5,10-Methylenetetrahydrofolate:glycine hydroxymethyltransferase (MNXR2619_i), EC 2.1.2.1
   (6R)-5,10-methylenetetrahydrofolate + H2O + glycine <-> L-serine + (6S)-5,6,7,8-tetrahydrofolate  (intracellular)
   Genes: SHM2 or SHM1 or GCV1

2. alpha-Aminopropiononitrile aminohydrolase (MNXR35865_i), EC 3.5.5.1
   H(+) + 2 H2O + alpha-aminopropionitrile <-> NH4(+) + alanine  (intracellular)
   Genes: KLTH0E00330g

3. L-Asparagine amidohydrolase (MNXR842_i), EC 3.5.1.1, 3.5.1.38, 3.5.5.4
   NH4(+) + L-aspartate(1-) <-> L-asparagine zwitterion + H2O  (intracellular)
   Genes: ASP1 or KLTH0F14630g

4. L-aspartate:ammonia ligase (AMP-forming) (MNXR844_i), EC 6.3.1.1, 6.3.5.4
   H(+) + diphosphate(3-) + AMP + L-asparagine zwitterion <-> NH4(+) + ATP + L-aspartate(1-)  (intracellular)
   Genes: KLTH0F14630g or ASP1

5. gamma-Amino-gamma-cyanobutanoate aminohydrolase (MNXR59296_i), EC 3.5.5.1
   2 H2O + gamma-Amino-gamma-cyanobutanoate <-> NH4(+) + glutamate(1-)  (intracellular)
   Genes: KLTH0E00330g

6. (5-Glutamyl)-peptide:amino-acid 5-glutamyltransferase (MNXR41383_i), EC 2.3.2.2
   H2O + gamma-Glutamyl-beta-cyanoalanine <-> H(+) + 3-cyano-L-alaninate + L-glutamate  (intracellular)
   Genes: ECM38

7. gamma-Glutamyl-beta-aminopropiononitrile amidohydrolase (MNXR59575_i), EC 2.3.2.2
   H2O + gamma-glutamyl-beta-aminopropiononitrile <-> β-aminopropionitrile + L-glutamate  (intracellular)
   Genes: ECM38

Genes: ASP1, KLTH0F14630g, SHM2, SHM1, GCV1, KLTH0E00330g, ECM38